A KEGG organism pathway
Organism: Agrobacterium sp. RAC06 (Prokaryotes > Bacteria > Alphaproteobacteria > Agrobacterium)
Derived from the reference map by orthology, which does not show that the pathway is active here.

## Reaction sequence 1 (genes listed for only part of it)
1. Sulfur-carrier protein => Adenylyl-[sulfur-carrier protein]. Reaction R07459. No gene is listed for this step.
2. Adenylyl-[sulfur-carrier protein] => Thiocarboxy-[sulfur-carrier protein]. Reaction R07461. No gene is listed for this step.
3. New starting compound: Glycine => Iminoglycine. Glycine + Oxygen <=> Iminoglycine + Hydrogen peroxide (R07463, EC 1.4.3.19). Catalysed by glycine oxidase: thiO (BSY240_2923), BSY240_4205.
4. 1-Deoxy-D-xylulose 5-phosphate + Iminoglycine + Thiocarboxy-[sulfur-carrier protein] => 2-[(2R,5Z)-2-Carboxy-4-methylthiazol-5(2H)-ylidene]ethyl phosphate. 1-Deoxy-D-xylulose 5-phosphate + Iminoglycine + Thiocarboxy-[sulfur-carrier protein] <=> 2-[(2R,5Z)-2-Carboxy-4-methylthiazol-5(2H)-ylidene]ethyl phosphate + Sulfur-carrier protein + 2 H2O (R10247, EC 2.8.1.10). Catalysed by thiazole synthase: BSY240_2921.
5. 2-[(2R,5Z)-2-Carboxy-4-methylthiazol-5(2H)-ylidene]ethyl phosphate => 2-(2-Carboxy-4-methylthiazol-5-yl)ethyl phosphate. Reaction R09977. No gene is listed for this step.
6. New starting compound: Aminoimidazole ribotide => 4-Amino-2-methyl-5-(phosphooxymethyl)pyrimidine. Aminoimidazole ribotide + S-Adenosyl-L-methionine <=> 4-Amino-2-methyl-5-(phosphooxymethyl)pyrimidine + 5'-Deoxyadenosine + L-Methionine + Formate + CO (R03472, EC 4.1.99.17). Catalysed by phosphomethylpyrimidine synthase: thiC (BSY240_2924).
7. 4-Amino-2-methyl-5-(phosphooxymethyl)pyrimidine => 4-Amino-5-hydroxymethyl-2-methylpyrimidine diphosphate. ATP + 4-Amino-2-methyl-5-(phosphooxymethyl)pyrimidine <=> ADP + 4-Amino-5-hydroxymethyl-2-methylpyrimidine diphosphate (R04509, EC 2.7.4.7). Catalysed by hydroxymethylpyrimidine/phosphomethylpyrimidine kinase: thiD (BSY240_2459).
8. 4-Amino-5-hydroxymethyl-2-methylpyrimidine diphosphate + 2-(2-Carboxy-4-methylthiazol-5-yl)ethyl phosphate => Thiamin monophosphate. 4-Amino-5-hydroxymethyl-2-methylpyrimidine diphosphate + 2-(2-Carboxy-4-methylthiazol-5-yl)ethyl phosphate <=> Thiamin monophosphate + Diphosphate + CO2 (R10712, EC 2.5.1.3). Catalysed by thiamine-phosphate pyrophosphorylase: thiE (BSY240_2920), BSY240_4009.
9. Thiamin monophosphate => Thiamin diphosphate. Reaction R00617. No gene is listed for this step.

## Reaction sequence 2 (genes listed for only part of it)
1. 5-(2-Hydroxyethyl)-4-methylthiazole => 4-Methyl-5-(2-phosphooxyethyl)thiazole. Reaction R04448. No gene is listed for this step.
2. New starting compound: 4-Amino-5-hydroxymethyl-2-methylpyrimidine => 4-Amino-2-methyl-5-(phosphooxymethyl)pyrimidine. ATP + 4-Amino-5-hydroxymethyl-2-methylpyrimidine <=> ADP + 4-Amino-2-methyl-5-(phosphooxymethyl)pyrimidine (R03471, EC 2.7.1.49). Catalysed by hydroxymethylpyrimidine/phosphomethylpyrimidine kinase: thiD.
3. 4-Amino-2-methyl-5-(phosphooxymethyl)pyrimidine => 4-Amino-5-hydroxymethyl-2-methylpyrimidine diphosphate. Reaction R04509 (thiD), as in step 7 of reaction sequence 1.
4. 4-Amino-5-hydroxymethyl-2-methylpyrimidine diphosphate + 4-Methyl-5-(2-phosphooxyethyl)thiazole => Thiamin monophosphate. 4-Amino-5-hydroxymethyl-2-methylpyrimidine diphosphate + 4-Methyl-5-(2-phosphooxyethyl)thiazole <=> Diphosphate + Thiamin monophosphate (R03223, EC 2.5.1.3). Catalysed by thiamine-phosphate pyrophosphorylase: thiE, BSY240_4009.

## Further reactions
Thiamin monophosphate => Thiamine. Thiamin monophosphate + H2O <=> Thiamine + Orthophosphate (R02135, EC 3.1.3.100). Catalysed by ribosome biogenesis GTPase / thiamine phosphate phosphatase: rsgA (BSY240_2528).
Thiamine => Thiamin diphosphate. ATP + Thiamine <=> AMP + Thiamin diphosphate (R00619, EC 2.7.6.2). Catalysed by thiamine pyrophosphokinase: BSY240_2974.
Thiamin diphosphate => Thiamin monophosphate. Thiamin diphosphate + H2O <=> Thiamin monophosphate + Orthophosphate (R00615, EC 3.6.1.-). Catalysed by ribosome biogenesis GTPase / thiamine phosphate phosphatase: rsgA.
Thiamin diphosphate => Thiamin triphosphate. Thiamin diphosphate + ADP <=> Thiamin triphosphate + AMP (R11319, EC 2.7.4.3). Catalysed by adenylate kinase: BSY240_968.
Thiamine => 4-Amino-5-hydroxymethyl-2-methylpyrimidine + 5-(2-Hydroxyethyl)-4-methylthiazole. Thiamine + H2O <=> 4-Amino-5-hydroxymethyl-2-methylpyrimidine + 5-(2-Hydroxyethyl)-4-methylthiazole + H+ (R02133, EC 3.5.99.2). Catalysed by thiaminase (transcriptional activator TenA): BSY240_70.
4-Amino-5-aminomethyl-2-methylpyrimidine => 4-Amino-5-hydroxymethyl-2-methylpyrimidine. 4-Amino-5-aminomethyl-2-methylpyrimidine + H2O <=> 4-Amino-5-hydroxymethyl-2-methylpyrimidine + Ammonia (R09993, EC 3.5.99.2). Catalysed by thiaminase (transcriptional activator TenA): BSY240_70.
D-Glyceraldehyde 3-phosphate + Pyruvate => 1-Deoxy-D-xylulose 5-phosphate. Pyruvate + D-Glyceraldehyde 3-phosphate <=> 1-Deoxy-D-xylulose 5-phosphate + CO2 (R05636, EC 2.2.1.7). Catalysed by 1-deoxy-D-xylulose-5-phosphate synthase: dxs (BSY240_1694), dxs (BSY240_3636).
[Enzyme]-cysteine + L-Cysteine => [Enzyme]-S-sulfanylcysteine. [Enzyme]-cysteine + L-Cysteine <=> [Enzyme]-S-sulfanylcysteine + L-Alanine (R07460, EC 2.8.1.7). Catalysed by cysteine desulfurase: BSY240_850.

The pathway described above: Thiamine metabolism - Agrobacterium sp. RAC06
KEGG pathway agc00730
Class: Metabolism > Metabolism of cofactors and vitamins
